A KEGG organism pathway
Organism: Bordetella holmesii 44057 (Prokaryotes > Bacteria > Betaproteobacteria > Bordetella)
Projected from a reference pathway through KEGG orthologs, so not all of it need apply to this organism.
Only part of this genome's gene assignments is listed here.

Reaction sequence 1
(1) Pyruvate + Thiamin diphosphate => 2-(alpha-Hydroxyethyl)thiamine diphosphate. Pyruvate + Thiamin diphosphate <=> 2-(alpha-Hydroxyethyl)thiamine diphosphate + CO2 (R00014, EC 1.2.4.1). Catalysed by pyruvate dehydrogenase E1 component: D558_2393, aceE (D558_3308).
(2) 2-(alpha-Hydroxyethyl)thiamine diphosphate + Enzyme N6-(lipoyl)lysine <=> [Dihydrolipoyllysine-residue acetyltransferase] S-acetyldihydrolipoyllysine + Thiamin diphosphate (R03270, EC 1.2.4.1). Catalysed by pyruvate dehydrogenase E1 component: D558_2393, aceE.
(3) [Dihydrolipoyllysine-residue acetyltransferase] S-acetyldihydrolipoyllysine => Acetyl-CoA + Enzyme N6-(dihydrolipoyl)lysine. Acetyl-CoA + Enzyme N6-(dihydrolipoyl)lysine <=> CoA + [Dihydrolipoyllysine-residue acetyltransferase] S-acetyldihydrolipoyllysine (R02569, EC 2.3.1.12). Catalysed by pyruvate dehydrogenase E2 component (dihydrolipoyllysine-residue acetyltransferase): aceF (D558_3307).
- Alternative to steps 1-3: Pyruvate => Acetyl-CoA. Pyruvate + CoA + NAD+ <=> Acetyl-CoA + CO2 + NADH + H+ (R00209, EC 1.2.1.104). Catalysed by pyruvate dehydrogenase E1 component: D558_2393, aceE; dihydrolipoyl dehydrogenase: D558_2399, D558_3305, D558_3667; pyruvate dehydrogenase E2 component (dihydrolipoyllysine-residue acetyltransferase): aceF.
(4) Enzyme N6-(dihydrolipoyl)lysine <=> Enzyme N6-(lipoyl)lysine. Enzyme N6-(dihydrolipoyl)lysine + NAD+ <=> Enzyme N6-(lipoyl)lysine + NADH + H+ (R07618, EC 1.8.1.4). Catalysed by dihydrolipoyl dehydrogenase: D558_2399, D558_3305, D558_3667.

Reaction sequence 2
(1) Octanoyl-[acp] => [Lipoyl-carrier protein E2]-N6-octanoyl-L-lysine. Octanoyl-[acp] + Lipoyl-carrier protein E2 <=> [Lipoyl-carrier protein E2]-N6-octanoyl-L-lysine + Acyl-carrier protein (R12427, EC 2.3.1.181). Catalysed by lipoyl(octanoyl) transferase: lipB (D558_1273).
(2) [Lipoyl-carrier protein E2]-N6-octanoyl-L-lysine => Enzyme N6-(dihydrolipoyl)lysine. [Lipoyl-carrier protein E2]-N6-octanoyl-L-lysine + [Fe-S] cluster scaffold protein carrying a [4Fe-4S]2+ cluster + 2 S-Adenosyl-L-methionine + 2 Reduced [2Fe-2S] ferredoxin + 8 H+ <=> Enzyme N6-(dihydrolipoyl)lysine + [Fe-S] cluster scaffold protein + 2 Hydrogen sulfide + 4 Fe2+ + 2 L-Methionine + 2 5'-Deoxyadenosine + 2 Oxidized [2Fe-2S] ferredoxin (R12423, EC 2.8.1.8). Catalysed by lipoyl synthase: lipA (D558_1272).
(3) From the substrate of step 1: Octanoyl-[acp] => [Glycine cleavage system H]-N6-octanoyl-L-lysine. Octanoyl-[acp] + Glycine cleavage system H <=> [Glycine cleavage system H]-N6-octanoyl-L-lysine + Acyl-carrier protein (R12428, EC 2.3.1.181). Catalysed by lipoyl(octanoyl) transferase: lipB.
(4) [Glycine cleavage system H]-N6-octanoyl-L-lysine => Dihydrolipoylprotein. [Glycine cleavage system H]-N6-octanoyl-L-lysine + [Fe-S] cluster scaffold protein carrying a [4Fe-4S]2+ cluster + 2 S-Adenosyl-L-methionine + 2 Reduced [2Fe-2S] ferredoxin + 8 H+ <=> Dihydrolipoylprotein + [Fe-S] cluster scaffold protein + 2 Hydrogen sulfide + 4 Fe2+ + 2 L-Methionine + 2 5'-Deoxyadenosine + 2 Oxidized [2Fe-2S] ferredoxin (R12424, EC 2.8.1.8). Catalysed by lipoyl synthase: lipA.

Reaction sequence 3
(1) Glycine + Lipoylprotein <=> [Protein]-S8-aminomethyldihydrolipoyllysine + CO2 (R03425, EC 1.4.4.2). Catalysed by glycine cleavage system P protein (glycine dehydrogenase): gcvP (D558_0497).
(2) [Protein]-S8-aminomethyldihydrolipoyllysine + Tetrahydrofolate <=> Dihydrolipoylprotein + 5,10-Methylenetetrahydrofolate + Ammonia (R04125, EC 2.1.2.10). Catalysed by glycine cleavage system T protein (aminomethyltransferase): gcvT (D558_0499).
(3) Dihydrolipoylprotein <=> Lipoylprotein. Dihydrolipoylprotein + NAD+ <=> Lipoylprotein + NADH + H+ (R03815, EC 1.8.1.4). Catalysed by dihydrolipoyl dehydrogenase: D558_2399, D558_3305, D558_3667.
(4) From the substrate of step 2: Glycine + Tetrahydrofolate => Ammonia + 5,10-Methylenetetrahydrofolate. Glycine + Tetrahydrofolate + NAD+ <=> 5,10-Methylenetetrahydrofolate + Ammonia + CO2 + NADH + H+ (R01221, EC 1.4.1.27). Catalysed by glycine cleavage system P protein (glycine dehydrogenase): gcvP; dihydrolipoyl dehydrogenase: D558_2399, D558_3305, D558_3667; glycine cleavage system T protein (aminomethyltransferase): gcvT; glycine cleavage system H protein: gcvH (D558_0498).

Further reactions
- 2-Oxoglutarate + Thiamin diphosphate => 3-Carboxy-1-hydroxypropyl-ThPP. 2-Oxoglutarate + Thiamin diphosphate <=> 3-Carboxy-1-hydroxypropyl-ThPP + CO2 (R00621, EC 1.2.4.2). Catalysed by 2-oxoglutarate dehydrogenase E1 component: sucA (D558_2396).
- 3-Carboxy-1-hydroxypropyl-ThPP + Enzyme N6-(lipoyl)lysine <=> [Dihydrolipoyllysine-residue succinyltransferase] S-succinyldihydrolipoyllysine + Thiamin diphosphate (R03316, EC 1.2.4.2). Catalysed by 2-oxoglutarate dehydrogenase E1 component: sucA.
- [Dihydrolipoyllysine-residue succinyltransferase] S-glutaryldihydrolipoyllysine => Enzyme N6-(dihydrolipoyl)lysine + Glutaryl-CoA. Glutaryl-CoA + Enzyme N6-(dihydrolipoyl)lysine <=> CoA + [Dihydrolipoyllysine-residue succinyltransferase] S-glutaryldihydrolipoyllysine (R02571, EC 2.3.1.61). Catalysed by 2-oxoglutarate dehydrogenase E2 component (dihydrolipoamide succinyltransferase): sucB (D558_2398).
- [Dihydrolipoyllysine-residue succinyltransferase] S-succinyldihydrolipoyllysine => Succinyl-CoA + Enzyme N6-(dihydrolipoyl)lysine. Succinyl-CoA + Enzyme N6-(dihydrolipoyl)lysine <=> CoA + [Dihydrolipoyllysine-residue succinyltransferase] S-succinyldihydrolipoyllysine (R02570, EC 2.3.1.61). Catalysed by 2-oxoglutarate dehydrogenase E2 component (dihydrolipoamide succinyltransferase): sucB.
- (R)-Lipoate => Lipoyl-AMP. ATP + (R)-Lipoate <=> Diphosphate + Lipoyl-AMP (R07770, EC 6.3.1.20). Catalysed by lipoate---protein ligase: D558_3416.
- Octanoic acid => [Lipoyl-carrier protein E2]-N6-octanoyl-L-lysine. ATP + Octanoic acid + Lipoyl-carrier protein E2 <=> [Lipoyl-carrier protein E2]-N6-octanoyl-L-lysine + AMP + Diphosphate (R12429, EC 6.3.1.20). Catalysed by lipoate---protein ligase: D558_3416.
- (R)-Lipoate => Lipoylprotein. ATP + (R)-Lipoate + Glycine cleavage system H <=> Lipoylprotein + AMP + Diphosphate (R12433, EC 6.3.1.20). Catalysed by lipoate---protein ligase: D558_3416.
- Dihydrolipoate => Dihydrolipoyl-AMP. ATP + Dihydrolipoate <=> Dihydrolipoyl-AMP + Diphosphate (R12434). Catalysed by lipoate---protein ligase: D558_3416.
- (R)-Lipoate => Enzyme N6-(lipoyl)lysine. ATP + (R)-Lipoate + Lipoyl-carrier protein E2 <=> Enzyme N6-(lipoyl)lysine + AMP + Diphosphate (R12449, EC 6.3.1.20). Catalysed by lipoate---protein ligase: D558_3416.

Name of this pathway: Lipoic acid metabolism - Bordetella holmesii 44057
KEGG pathway bhm00785
Class: Metabolism > Metabolism of cofactors and vitamins

Modules complete in this genome
- Glycine cleavage system (M00621)
- Pyruvate oxidation, pyruvate => acetyl-CoA (M00307)
- Lipoic acid biosynthesis, plants and bacteria, octanoyl-ACP => dihydrolipoyl-E2/H (M00881)
